Cardiolipin Biosynthesis CL(18:0/18:0/18:2(9Z,12Z)/18:0) (SMP0093521, PW094542)

Organism: Rattus norvegicus
Category: Metabolic

Description
Cardiolipin (CL) is an important component of the inner mitochondrial membrane where it constitutes about 20% of the total lipid composition. It is essential for the optimal function of numerous enzymes that are involved in mitochondrial energy metabolism (Wikipedia). Cardiolipin biosynthesis occurs mainly in the mitochondria, but there also exists an alternative synthesis route for CDP-diacylglycerol that takes place in the endoplasmic reticulum. This second route may supplement this pathway. All membrane-localized enzymes are coloured dark green in the image. First, dihydroxyacetone phosphate (or glycerone phosphate) from glycolysis is used by the cytosolic enzyme glycerol-3-phosphate dehydrogenase [NAD(+)] to synthesize sn-glycerol 3-phosphate. Second, the mitochondrial outer membrane enzyme glycerol-3-phosphate acyltransferase esterifies an acyl-group to the sn-1 position of sn-glycerol 3-phosphate to form 1-acyl-sn-glycerol 3-phosphate (lysophosphatidic acid or LPA). Third, the enzyme 1-acyl-sn-glycerol-3-phosphate acyltransferase converts LPA into phosphatidic acid (PA or 1,2-diacyl-sn-glycerol 3-phosphate) by esterifying an acyl-group to the sn-2 position of the glycerol backbone. PA is then transferred to the inner mitochondrial membrane to continue cardiolipin synthesis. Fourth, magnesium-dependent phosphatidate cytidylyltransferase catalyzes the conversion of PA into CDP-diacylglycerol. Fifth, CDP-diacylglycerol--glycerol-3-phosphate 3-phosphatidyltransferase synthesizes phosphatidylglycerophosphate (PGP). Sixth, phosphatidylglycerophosphatase and protein-tyrosine phosphatase dephosphorylates PGP to form phosphatidylglycerol (PG). Last, cardiolipin synthase catalyzes the synthesis of cardiolipin by transferring a phosphatidyl group from a second CDP-diacylglycerol to PG. It requires a divalent metal cation cofactor.

Reactions
1. NADH + Dihydroxyacetone phosphate + Hydrogen Ion => NAD + Glycerol 3-phosphate; enzyme: Glycerol-3-phosphate dehydrogenase [NAD(+)], cytoplasmic (Gpd1l)
2. Stearoyl-CoA + Glycerol 3-phosphate => Coenzyme A + LPA(18:0/0:0); enzyme: Glycerol-3-phosphate acyltransferase 2, mitochondrial (Gpat2)
3. Stearoyl-CoA + LPA(18:0/0:0) => Coenzyme A + PA(18:0/18:0); enzyme: 1-acylglycerol-3-phosphate O-acyltransferase 1
4. Transport: PA(18:0/18:0) [Mitochondrial Outer Membrane] => PA(18:0/18:0) [Mitochondrial Inner Membrane]
5. Cytidine triphosphate + PA(18:0/18:0) => Pyrophosphate + CDP-DG(18:0/18:0); enzyme: Phosphatidate cytidylyltransferase (Cds2); EC 2.7.7.41
6. CDP-DG(18:0/18:0) + Glycerol 3-phosphate => Cytidine monophosphate + PGP(18:0/18:0); enzyme: CDP-diacylglycerol--glycerol-3-phosphate 3-phosphatidyltransferase (Pgs1); EC 2.7.8.5
7. Water + PGP(18:0/18:0) => PG(18:0/18:0) + Phosphate; enzyme: Phosphatidylglycerophosphatase and protein-tyrosine phosphatase 1 (Ptpmt1)
8. PG(18:0/18:0) + CDP-DG(18:2(9Z,12Z)/18:0) => Cytidine monophosphate + CL(18:0/18:0/18:2(9Z,12Z)/18:0); enzyme: Cardiolipin synthase (CMP-forming) (Crls1)

Linked pathways
Glycolysis via Dihydroxyacetone phosphate

Proteins
Phosphatidate cytidylyltransferase (Cds2, G3V8W2); Phosphatidylglycerophosphatase and protein-tyrosine phosphatase 1 (Ptpmt1, G3V7B6); CDP-diacylglycerol--glycerol-3-phosphate 3-phosphatidyltransferase (Pgs1, D4A5W8); Cardiolipin synthase (CMP-forming) (Crls1, Q5U2V5); Glycerol-3-phosphate dehydrogenase [NAD(+)] (Gpd1l, D3ZAP9); Glycerol-3-phosphate acyltransferase 2, mitochondrial (Gpat2, D3ZI76); 1-acylglycerol-3-phosphate O-acyltransferase 1

Metabolites
CDP-DG(18:0/18:0); CDP-DG(18:2(9Z,12Z)/18:0); CL(18:0/18:0/18:2(9Z,12Z)/18:0); Coenzyme A; Cytidine monophosphate; Cytidine triphosphate; Dihydroxyacetone phosphate; Glycerol 3-phosphate; Hydrogen Ion; LPA(18:0/0:0); NAD; NADH; PA(18:0/18:0); PG(18:0/18:0); PGP(18:0/18:0); Phosphate; Pyrophosphate; Stearoyl-CoA; Water